One subsystem of Latilactobacillus_curvatus_ELA214060__testmultiplegenomes.RAST.fbamodel (TheMEMOLab/SalmonMicrobialGenomeAtlas_SMGA), a genome-scale metabolic model of Latilactobacillus curvatus: 8 reactions and 6 genes.
The model file names no subsystems; reactions are grouped by the subsystem or pathway that their identifiers have in BiGG, VMH, KEGG or MetaCyc, so a group may be only a fragment of its pathway.

- ATP + L-Lysine + UDP-N-acetylmuramoyl-L-alanyl-D-glutamate => ADP + Phosphate + H+ + UDP-N-acetylmuramoyl-L-alanyl-D-glutamyl-L-lysine in the cytosol_0. UDP N acetylmuramoyl L alanyl D glutamate L lysine gamma ligase ADP forming (EC 6.3.2.7), encoded by Latilactobacillus_curvatus_ELA214060__testmultiplegenomes.RAST.CDS.71.
- ATP + Ala-Ala + UDP-N-acetylmuramoyl-L-alanyl-gamma-D-glutamyl-L-lysine => ADP + Phosphate + H+ + UDPMurAc(oyl-L-Ala-D-gamma-Glu-L-Lys-D-Ala-D-Ala) in the cytosol_0. UDP-N-acetylmuramoyl-L-alanyl-D-glutamyl-L-lysine:alanyl-D-alanine (EC 6.3.2.10), encoded by Latilactobacillus_curvatus_ELA214060__testmultiplegenomes.RAST.CDS.420.
- Undecaprenylphosphate + UDPMurAc(oyl-L-Ala-D-gamma-Glu-L-Lys-D-Ala-D-Ala) <=> UMP + MurAc(oyl-L-Ala-D-gamma-Glu-L-Lys-D-Ala-D-Ala)-diphospho- undecaprenol in the cytosol_0. UDPMurAcoyl L Ala D gamma Glu L Lys D Ala D Ala undecaprenyl phosphate phospho N acetylmuramoyl pentapeptide transferase (EC 2.7.8.13), encoded by Latilactobacillus_curvatus_ELA214060__testmultiplegenomes.RAST.CDS.1518.
- Undecaprenylphosphate + UDP-N-acetylmuramoyl-L-alanyl-D-glutamyl-6-carboxy-L-lysyl-D-alanyl- D-alanine <=> UMP + Undecaprenyl-diphospho-N-acetylmuramoyl-L-alanyl-D-glutamyl-meso-2-6-diaminopimeloyl-D-alanyl-D-alanine in the cytosol_0. UDP N acetylmuramoyl L alanyl gamma D glutamyl meso 2 6 diaminopimeloyl D alanyl D alanine undecaprenyl phosphate phospho N acetylmuramoyl pentapeptide transferase (EC 2.7.8.13), encoded by Latilactobacillus_curvatus_ELA214060__testmultiplegenomes.RAST.CDS.1518.
- UDP-N-acetylglucosamine + Undecaprenyl-diphospho-N-acetylmuramoyl-L-alanyl-D-glutamyl-meso-2-6-diaminopimeloyl-D-alanyl-D-alanine <=> UDP + Undecaprenyl-diphospho-N-acetylmuramoyl--N-acetylglucosamine-L-ala-D-glu-meso-2-6-diaminopimeloyl-D-ala-D-ala in the cytosol_0. UDP N acetyl D glucosamine undecaprenyl diphospho N acetylmuramoyl L alanyl gamma D glutamyl meso 2 6 diaminopimeloyl D alanyl D alanine 4 beta N acetylglucosaminlytransferase (EC 2.4.1.227), encoded by Latilactobacillus_curvatus_ELA214060__testmultiplegenomes.RAST.CDS.1516.
- UDP-N-acetylglucosamine + MurAc(oyl-L-Ala-D-gamma-Glu-L-Lys-D-Ala-D-Ala)-diphospho- undecaprenol <=> UDP + Undecaprenyl-diphospho-N-acetylmuramoyl-(N-acetylglucosamine)-L-alanyl-gamma-D-glutamyl-L-lysyl-D-alanyl-D-alanine in the cytosol_0. UDP N acetyl D glucosamine N acetyl alpha D muramyloyl L Ala gamma D Glu L Lys D Ala D Ala diphosphoundecaprenol 4 beta N acetylglucosaminlytransferase (EC 2.4.1.227), encoded by Latilactobacillus_curvatus_ELA214060__testmultiplegenomes.RAST.CDS.1516.
- ATP + NH3 + Undecaprenyl-diphospho-N-acetylmuramoyl-(N-acetylglucosamine)-L-alanyl-gamma-D-glutamyl-L-lysyl-D-alanyl-D-alanine => ADP + Phosphate + H+ + Undecaprenyl-diphospho-N-acetylmuramoyl-(N-acetylglucosamine)-L-alanyl-D-isoglutaminyl-L-lysyl-D-alanyl-D-alanine in the cytosol_0. Undecaprenyl diphospho N acetylmuramoyl N acetylglucosamine L alanyl gamma D glutamyl L lysyl D alanyl D alanine ammonia ligase ADP forming (EC 6.3.5.-), encoded by Latilactobacillus_curvatus_ELA214060__testmultiplegenomes.RAST.CDS.572.
- H2O + Bactoprenyl diphosphate => Phosphate + 2 H+ + Undecaprenylphosphate in the cytosol_0. Undecaprenyl-diphosphate phosphohydrolase (EC 3.6.1.27), encoded by Latilactobacillus_curvatus_ELA214060__testmultiplegenomes.RAST.CDS.799.

Genes: Latilactobacillus_curvatus_ELA214060__testmultiplegenomes.RAST.CDS.1516, Latilactobacillus_curvatus_ELA214060__testmultiplegenomes.RAST.CDS.1518, Latilactobacillus_curvatus_ELA214060__testmultiplegenomes.RAST.CDS.71, Latilactobacillus_curvatus_ELA214060__testmultiplegenomes.RAST.CDS.572, Latilactobacillus_curvatus_ELA214060__testmultiplegenomes.RAST.CDS.420, Latilactobacillus_curvatus_ELA214060__testmultiplegenomes.RAST.CDS.799

Subsystem: Peptidoglycan biosynthesis